Microbial metabolism in diverse environments - Aeromicrobium chenweiae (part 1 of 2)
KEGG pathway aez01120
Organism: Aeromicrobium chenweiae (Prokaryotes > Bacteria > Actinomycetota > Aeromicrobium)
Projected from a reference pathway through KEGG orthologs, so not all of it need apply to this organism.
Class: Pathway map

## Pentose phosphate pathway (Pentose phosphate cycle) (module M00004, complete in this genome)
1. beta-D-Glucose 6-phosphate <=> D-Glucono-1,5-lactone 6-phosphate. beta-D-Glucose 6-phosphate + NADP+ <=> D-Glucono-1,5-lactone 6-phosphate + NADPH + H+ (R02736, EC 1.1.1.363, 1.1.1.49). Catalysed by glucose-6-phosphate 1-dehydrogenase: C3E78_08255, zwf (C3E78_14375), zwf (C3E78_14445). Alternatively: beta-D-Glucose 6-phosphate + NAD+ <=> D-Glucono-1,5-lactone 6-phosphate + NADH + H+ (R10907, EC 1.1.1.363). Catalysed by glucose-6-phosphate 1-dehydrogenase: C3E78_08255, zwf.
2. D-Glucono-1,5-lactone 6-phosphate <=> 6-Phospho-D-gluconate. D-Glucono-1,5-lactone 6-phosphate + H2O <=> 6-Phospho-D-gluconate (R02035, EC 3.1.1.31). Catalysed by 6-phosphogluconolactonase: pgl (C3E78_08245).
3. 6-Phospho-D-gluconate <=> D-Ribulose 5-phosphate. 6-Phospho-D-gluconate + NADP+ <=> D-Ribulose 5-phosphate + CO2 + NADPH + H+ (R01528, EC 1.1.1.44). Catalysed by 6-phosphogluconate dehydrogenase: gnd (C3E78_00015). Alternatively: 6-Phospho-D-gluconate + NAD+ <=> D-Ribulose 5-phosphate + CO2 + NADH + H+ (R10221, EC 1.1.1.343). Catalysed by 6-phosphogluconate dehydrogenase: gnd.
4. D-Ribulose 5-phosphate <=> D-Xylulose 5-phosphate (R01529, EC 5.1.3.1). Catalysed by ribulose-phosphate 3-epimerase: rpe (C3E78_10150).
5. From the product of step 3: D-Ribulose 5-phosphate <=> D-Ribose 5-phosphate. D-Ribose 5-phosphate <=> D-Ribulose 5-phosphate (R01056, EC 5.3.1.6). Catalysed by ribose 5-phosphate isomerase B: C3E78_05305.
6. D-Ribose 5-phosphate + D-Xylulose 5-phosphate <=> Sedoheptulose 7-phosphate + D-Glyceraldehyde 3-phosphate. Sedoheptulose 7-phosphate + D-Glyceraldehyde 3-phosphate <=> D-Ribose 5-phosphate + D-Xylulose 5-phosphate (R01641, EC 2.2.1.1). Catalysed by transketolase: C3E78_08270.
7. Sedoheptulose 7-phosphate + D-Glyceraldehyde 3-phosphate <=> D-Erythrose 4-phosphate + D-Fructose 6-phosphate (R08575, EC 2.2.1.2). Catalysed by transaldolase: tal (C3E78_08265).
8. D-Erythrose 4-phosphate + D-Xylulose 5-phosphate <=> D-Fructose 6-phosphate + D-Glyceraldehyde 3-phosphate. D-Fructose 6-phosphate + D-Glyceraldehyde 3-phosphate <=> D-Erythrose 4-phosphate + D-Xylulose 5-phosphate (R01067, EC 2.2.1.1). Catalysed by transketolase: C3E78_08270.
9. D-Fructose 6-phosphate <=> alpha-D-Glucose 6-phosphate. alpha-D-Glucose 6-phosphate <=> D-Fructose 6-phosphate (R13199, EC 5.3.1.9). Catalysed by glucose-6-phosphate isomerase: C3E78_08260.
10. alpha-D-Glucose 6-phosphate <=> beta-D-Glucose 6-phosphate (R02739, EC 5.3.1.9). Catalysed by glucose-6-phosphate isomerase: C3E78_08260.

## CAM (Crassulacean acid metabolism), dark (module M00168, complete in this genome)
1. Phosphoenolpyruvate + CO2 <=> Oxaloacetate. Orthophosphate + Oxaloacetate <=> H2O + Phosphoenolpyruvate + CO2 (R00345, EC 4.1.1.31). Catalysed by phosphoenolpyruvate carboxylase: C3E78_00650.
2. Oxaloacetate <=> (S)-Malate. (S)-Malate + NAD+ <=> Oxaloacetate + NADH + H+ (R00342, EC 1.1.1.37). Catalysed by malate dehydrogenase: C3E78_14285.

## Reductive pentose phosphate cycle (Calvin cycle) (module M00165, partly present)
1. CO2 + D-Ribulose 1,5-bisphosphate <=> 3-Phospho-D-glycerate. Reaction R00024. No gene is listed for this step.
2. 3-Phospho-D-glycerate <=> 3-Phospho-D-glyceroyl phosphate. ATP + 3-Phospho-D-glycerate <=> ADP + 3-Phospho-D-glyceroyl phosphate (R01512, EC 2.7.2.3). Catalysed by phosphoglycerate kinase: pgk (C3E78_08225).
3. 3-Phospho-D-glyceroyl phosphate <=> D-Glyceraldehyde 3-phosphate. D-Glyceraldehyde 3-phosphate + Orthophosphate + NAD+ <=> 3-Phospho-D-glyceroyl phosphate + NADH + H+ (R01061, EC 1.2.1.12). Catalysed by glyceraldehyde 3-phosphate dehydrogenase (phosphorylating): gap (C3E78_08220).
4. D-Glyceraldehyde 3-phosphate <=> Glycerone phosphate (R01015, EC 5.3.1.1). Catalysed by triosephosphate isomerase (TIM): C3E78_08230.
5. D-Glyceraldehyde 3-phosphate + Glycerone phosphate <=> D-Fructose 1,6-bisphosphate. D-Fructose 1,6-bisphosphate <=> Glycerone phosphate + D-Glyceraldehyde 3-phosphate (R01068, EC 4.1.2.13). Catalysed by fructose-bisphosphate aldolase, class I: C3E78_08740; fructose-bisphosphate aldolase, class II: C3E78_01720.
6. D-Fructose 1,6-bisphosphate <=> D-Fructose 6-phosphate. D-Fructose 1,6-bisphosphate + H2O <=> D-Fructose 6-phosphate + Orthophosphate (R00762, EC 3.1.3.11). Catalysed by fructose-1,6-bisphosphatase II: glpX (C3E78_13190).
7. D-Fructose 6-phosphate + D-Glyceraldehyde 3-phosphate <=> D-Erythrose 4-phosphate + D-Xylulose 5-phosphate. Reaction R01067 (C3E78_08270), as in step 8 of module M00004.
8. D-Erythrose 4-phosphate + Glycerone phosphate <=> Sedoheptulose 1,7-bisphosphate. Sedoheptulose 1,7-bisphosphate <=> Glycerone phosphate + D-Erythrose 4-phosphate (R01829, EC 4.1.2.13). Catalysed by fructose-bisphosphate aldolase, class I: C3E78_08740; fructose-bisphosphate aldolase, class II: C3E78_01720.
9. From the product of step 7: D-Erythrose 4-phosphate + D-Fructose 6-phosphate <=> Sedoheptulose 7-phosphate + D-Glyceraldehyde 3-phosphate. Reaction R08575 (tal), as in step 7 of module M00004.
10. From the product of step 8: Sedoheptulose 1,7-bisphosphate <=> Sedoheptulose 7-phosphate. Reaction R01845. No gene is listed for this step.
11. Sedoheptulose 7-phosphate + D-Glyceraldehyde 3-phosphate <=> D-Ribose 5-phosphate + D-Xylulose 5-phosphate. Reaction R01641 (C3E78_08270), as in step 6 of module M00004.
12. D-Ribose 5-phosphate <=> D-Ribulose 5-phosphate. Reaction R01056 (C3E78_05305), as in step 5 of module M00004.
13. From the product of step 11: D-Xylulose 5-phosphate <=> D-Ribulose 5-phosphate. Reaction R01529 (rpe), as in step 4 of module M00004.
14. D-Ribulose 5-phosphate <=> D-Ribulose 1,5-bisphosphate. Reaction R01523. No gene is listed for this step.

## Ethylmalonyl pathway (module M00373, partly present)
1. Acetyl-CoA <=> Acetoacetyl-CoA. 2 Acetyl-CoA <=> CoA + Acetoacetyl-CoA (R00238, EC 2.3.1.16, 2.3.1.9). Catalysed by acetyl-CoA C-acetyltransferase: C3E78_01225, C3E78_04205, C3E78_05175, C3E78_08105, C3E78_12355, C3E78_17680; acetyl-CoA acyltransferase: C3E78_01225, C3E78_02930.
2. Acetoacetyl-CoA <=> (R)-3-Hydroxybutanoyl-CoA. Reaction R01977. No gene is listed for this step.
3. (R)-3-Hydroxybutanoyl-CoA <=> Crotonoyl-CoA. Reaction R03027. No gene is listed for this step.
4. Crotonoyl-CoA <=> (2S)-Ethylmalonyl-CoA. Reaction R09291. No gene is listed for this step.
5. (2S)-Ethylmalonyl-CoA <=> (2R)-Ethylmalonyl-CoA (R09979, EC 5.1.99.1). Catalysed by methylmalonyl-CoA/ethylmalonyl-CoA epimerase: C3E78_02975, mce (C3E78_12360).
6. (2R)-Ethylmalonyl-CoA <=> (2S)-Methylsuccinyl-CoA (R09292, EC 5.4.99.63). Catalysed by ethylmalonyl-CoA mutase: C3E78_12405.
7. (2S)-Methylsuccinyl-CoA <=> 2-Methylfumaryl-CoA. Reaction R09293. No gene is listed for this step.
8. 2-Methylfumaryl-CoA <=> L-erythro-3-Methylmalyl-CoA. L-erythro-3-Methylmalyl-CoA <=> 2-Methylfumaryl-CoA + H2O (R05076, EC 4.2.1.148). Catalysed by 2-methylfumaryl-CoA hydratase: C3E78_13730.
9. L-erythro-3-Methylmalyl-CoA <=> Propanoyl-CoA + Glyoxylate. Propanoyl-CoA + Glyoxylate <=> L-erythro-3-Methylmalyl-CoA (R00934, EC 4.1.3.24). Catalysed by malyl-CoA/(S)-citramalyl-CoA lyase: C3E78_04975.
10. Glyoxylate <=> L-Malyl-CoA. L-Malyl-CoA <=> Acetyl-CoA + Glyoxylate (R00473, EC 4.1.3.24). Catalysed by malyl-CoA/(S)-citramalyl-CoA lyase: C3E78_04975.
11. L-Malyl-CoA <=> (S)-Malate. Reaction R10612. No gene is listed for this step.
12. From the product of step 9: Propanoyl-CoA <=> (S)-Methylmalonyl-CoA. ATP + Propanoyl-CoA + HCO3- <=> ADP + Orthophosphate + (S)-Methylmalonyl-CoA (R01859, EC 6.4.1.3). Catalysed by acetyl-CoA/propionyl-CoA/long-chain acyl-CoA carboxylase, biotin carboxylase, biotin carboxyl carrier protein: C3E78_00280, C3E78_13955; propionyl-CoA/long-chain acyl-CoA carboxylase carboxyl transferase subunit: C3E78_13925; acyl-CoA carboxylase epsilon subunit: C3E78_13930.
13. (S)-Methylmalonyl-CoA <=> (R)-Methylmalonyl-CoA. (R)-Methylmalonyl-CoA <=> (S)-Methylmalonyl-CoA (R02765, EC 5.1.99.1). Catalysed by methylmalonyl-CoA/ethylmalonyl-CoA epimerase: C3E78_02975, mce.
14. (R)-Methylmalonyl-CoA <=> Succinyl-CoA (R00833, EC 5.4.99.2). Catalysed by methylmalonyl-CoA mutase: C3E78_03425, C3E78_03430.

## Reductive citrate cycle (Arnon-Buchanan cycle) (module M00173, partly present)
1. Acetyl-CoA <=> Pyruvate. Reaction R01196 or R10866. No gene is listed for this step.
2. Pyruvate <=> Phosphoenolpyruvate. Reaction R00199 or R00206. No gene is listed for this step.
3. Phosphoenolpyruvate <=> Oxaloacetate. Reaction R00345 (C3E78_00650), as in step 1 of module M00168.
* Alternative to steps 2-3: Pyruvate <=> Oxaloacetate. ATP + Pyruvate + HCO3- <=> ADP + Orthophosphate + Oxaloacetate (R00344, EC 6.4.1.1). Catalysed by pyruvate carboxylase: C3E78_16900.
4. Oxaloacetate <=> (S)-Malate. Reaction R00342 (C3E78_14285), as in step 2 of module M00168.
5. (S)-Malate <=> Fumarate. (S)-Malate <=> Fumarate + H2O (R01082, EC 4.2.1.2). Catalysed by fumarate hydratase, class II: fumC (C3E78_07505), aspA (C3E78_13235).
6. Fumarate <=> Succinate. Quinone + Succinate <=> Hydroquinone + Fumarate (R02164, EC 1.3.5.1). Catalysed by succinate dehydrogenase flavoprotein subunit: C3E78_14195; succinate dehydrogenase iron-sulfur subunit: C3E78_14190; succinate dehydrogenase cytochrome b subunit: C3E78_14200.
7. Succinate <=> Succinyl-CoA. ATP + Succinate + CoA <=> ADP + Orthophosphate + Succinyl-CoA (R00405, EC 6.2.1.5). Catalysed by succinyl-CoA synthetase alpha subunit: C3E78_14330; succinyl-CoA synthetase beta subunit: C3E78_14335.
8. Succinyl-CoA <=> 2-Oxoglutarate. Reaction R01197. No gene is listed for this step.
9. 2-Oxoglutarate <=> Isocitrate. Isocitrate + NADP+ <=> 2-Oxoglutarate + CO2 + NADPH + H+ (R00267, EC 1.1.1.42). Catalysed by isocitrate dehydrogenase: C3E78_14280.
10. Isocitrate <=> cis-Aconitate. Isocitrate <=> cis-Aconitate + H2O (R01900, EC 4.2.1.3). Catalysed by aconitate hydratase: acnA (C3E78_07680).
11. cis-Aconitate <=> Citrate. Citrate <=> cis-Aconitate + H2O (R01325, EC 4.2.1.3). Catalysed by aconitate hydratase: acnA.
12. Citrate <=> (3S)-Citryl-CoA. Reaction R01322. No gene is listed for this step.
13. (3S)-Citryl-CoA <=> Oxaloacetate + Acetyl-CoA. Reaction R00354. No gene is listed for this step.

## Phenylacetate degradation, phenylaxetate => acetyl-CoA/succinyl-CoA (module M00878, partly present)
1. Phenylacetic acid <=> Phenylacetyl-CoA. ATP + Phenylacetic acid + CoA <=> AMP + Diphosphate + Phenylacetyl-CoA (R02539, EC 6.2.1.30). Catalysed by phenylacetate-CoA ligase: paaF (C3E78_16835).
2. Phenylacetyl-CoA <=> 2-(1,2-Epoxy-1,2-dihydrophenyl)acetyl-CoA. Phenylacetyl-CoA + Oxygen + NADPH + H+ <=> 2-(1,2-Epoxy-1,2-dihydrophenyl)acetyl-CoA + H2O + NADP+ (R09838, EC 1.14.13.149). Catalysed by ring-1,2-phenylacetyl-CoA epoxidase subunit PaaC: paaI (C3E78_16810); ring-1,2-phenylacetyl-CoA epoxidase subunit PaaD: paaJ (C3E78_16805); ring-1,2-phenylacetyl-CoA epoxidase subunit PaaE: paaK (C3E78_16800).
3. 2-(1,2-Epoxy-1,2-dihydrophenyl)acetyl-CoA <=> 2-Oxepin-2(3H)-ylideneacetyl-CoA (R09837, EC 5.3.3.18). Catalysed by 2-(1,2-epoxy-1,2-dihydrophenyl)acetyl-CoA isomerase: C3E78_01190, C3E78_13855, C3E78_16440, C3E78_16840.
4. 2-Oxepin-2(3H)-ylideneacetyl-CoA <=> 3-Oxo-5,6-dehydrosuberyl-CoA semialdehyde. Reaction R09836. No gene is listed for this step.
5. 3-Oxo-5,6-dehydrosuberyl-CoA semialdehyde <=> 3-Oxo-5,6-dehydrosuberyl-CoA. Reaction R09820. No gene is listed for this step.
6. 3-Oxo-5,6-dehydrosuberyl-CoA <=> 5-Carboxy-2-pentenoyl-CoA. 3-Oxo-5,6-dehydrosuberyl-CoA + CoA <=> 5-Carboxy-2-pentenoyl-CoA + Acetyl-CoA (R09839, EC 2.3.1.223). Catalysed by 2-(1,2-epoxy-1,2-dihydrophenyl)acetyl-CoA isomerase: C3E78_01190, C3E78_13855, C3E78_16440, C3E78_16840.
7. 5-Carboxy-2-pentenoyl-CoA <=> (3S)-3-Hydroxyadipyl-CoA. 5-Carboxy-2-pentenoyl-CoA + H2O <=> (3S)-3-Hydroxyadipyl-CoA (R06942, EC 4.2.1.17). Catalysed by enoyl-CoA hydratase: C3E78_04505, C3E78_12300; 3-hydroxyacyl-CoA dehydrogenase / enoyl-CoA hydratase / 3-hydroxybutyryl-CoA epimerase: C3E78_17675.
8. (3S)-3-Hydroxyadipyl-CoA <=> 3-Oxoadipyl-CoA. (3S)-3-Hydroxyadipyl-CoA + NAD+ <=> 3-Oxoadipyl-CoA + NADH + H+ (R06941, EC 1.1.1.157, 1.1.1.35). Catalysed by 3-hydroxybutyryl-CoA dehydrogenase: C3E78_09545, C3E78_12385, C3E78_16505; 3-hydroxyacyl-CoA dehydrogenase / enoyl-CoA hydratase / 3-hydroxybutyryl-CoA epimerase: C3E78_17675.
9. 3-Oxoadipyl-CoA <=> Succinyl-CoA. Succinyl-CoA + Acetyl-CoA <=> CoA + 3-Oxoadipyl-CoA (R00829, EC 2.3.1.16). Catalysed by acetyl-CoA acyltransferase: C3E78_01225, C3E78_02930.

## Formaldehyde assimilation, serine pathway (module M00346, partly present)
1. Glycine <=> L-Serine. 5,10-Methylenetetrahydrofolate + Glycine + H2O <=> Tetrahydrofolate + L-Serine (R00945, EC 2.1.2.1). Catalysed by glycine hydroxymethyltransferase: C3E78_00125.
2. L-Serine <=> Hydroxypyruvate. Reaction R00588. No gene is listed for this step.
3. Hydroxypyruvate <=> D-Glycerate. Reaction R01388. No gene is listed for this step.
4. D-Glycerate <=> 2-Phospho-D-glycerate. D-Glycerate + ATP <=> 2-Phospho-D-glycerate + ADP (R08572, EC 2.7.1.165). Catalysed by glycerate 2-kinase: C3E78_06935.
5. 2-Phospho-D-glycerate <=> Phosphoenolpyruvate. 2-Phospho-D-glycerate <=> Phosphoenolpyruvate + H2O (R00658, EC 4.2.1.11). Catalysed by enolase 1/2/3: C3E78_03995.
6. Phosphoenolpyruvate <=> Oxaloacetate. Reaction R00345 (C3E78_00650), as in step 1 of module M00168.
7. Oxaloacetate <=> (S)-Malate. Reaction R00342 (C3E78_14285), as in step 2 of module M00168.
8. (S)-Malate <=> L-Malyl-CoA. Reaction R01256. No gene is listed for this step.
9. L-Malyl-CoA <=> Glyoxylate. Reaction R00473 (C3E78_04975), as in step 10 of module M00373.
10. Glyoxylate <=> Glycine. Reaction R00588. No gene is listed for this step.

## Trans-cinnamate degradation, trans-cinnamate => acetyl-CoA (module M00545, partly present)
1. trans-Cinnamate <=> cis-3-(3-Carboxyethenyl)-3,5-cyclohexadiene-1,2-diol. trans-Cinnamate + Oxygen + NADH + H+ <=> cis-3-(3-Carboxyethenyl)-3,5-cyclohexadiene-1,2-diol + NAD+ (R06783, EC 1.14.12.19). Catalysed by 3-phenylpropionate/trans-cinnamate dioxygenase ferredoxin reductase component: C3E78_03675, C3E78_13680; 3-phenylpropionate/trans-cinnamate dioxygenase ferredoxin component: C3E78_08390, C3E78_13690.
2. cis-3-(3-Carboxyethenyl)-3,5-cyclohexadiene-1,2-diol <=> trans-2,3-Dihydroxycinnamate. Reaction R06785. No gene is listed for this step.
3. From the substrate of step 1: trans-Cinnamate => trans-3-Hydroxycinnamate. Reaction R06781. No gene is listed for this step.
4. trans-3-Hydroxycinnamate <=> trans-2,3-Dihydroxycinnamate. Reaction R06787. No gene is listed for this step.
5. trans-2,3-Dihydroxycinnamate <=> 2-Hydroxy-6-ketononatrienedioate. trans-2,3-Dihydroxycinnamate + Oxygen <=> 2-Hydroxy-6-ketononatrienedioate (R06788, EC 1.13.11.16). Catalysed by 2,3-dihydroxyphenylpropionate 1,2-dioxygenase: C3E78_16585.
6. 2-Hydroxy-6-ketononatrienedioate <=> 2-Hydroxy-2,4-pentadienoate. 2-Hydroxy-6-ketononatrienedioate + H2O <=> 2-Hydroxy-2,4-pentadienoate + Fumarate (R06789, EC 3.7.1.14). Catalysed by 2-hydroxy-6-oxonona-2,4-dienedioate hydrolase: C3E78_16575, C3E78_16580.
7. 2-Hydroxy-2,4-pentadienoate <=> 4-Hydroxy-2-oxopentanoate. 2-Hydroxy-2,4-pentadienoate + H2O <=> 4-Hydroxy-2-oxopentanoate (R02601, EC 4.2.1.80). Catalysed by 2-keto-4-pentenoate hydratase: C3E78_16565, C3E78_16715.
8. 4-Hydroxy-2-oxopentanoate <=> Acetaldehyde. Acetaldehyde + Pyruvate <=> 4-Hydroxy-2-oxopentanoate (R00750, EC 4.1.3.39). Catalysed by 4-hydroxy 2-oxovalerate aldolase: dmpG (C3E78_16535).
9. Acetaldehyde <=> Acetyl-CoA. Acetaldehyde + CoA + NAD+ <=> Acetyl-CoA + NADH + H+ (R00228, EC 1.2.1.10). Catalysed by acetaldehyde dehydrogenase: C3E78_16530.

## Semi-phosphorylative Entner-Doudoroff pathway, gluconate => glycerate-3P (module M00308, partly present)
1. D-Gluconic acid <=> 2-Dehydro-3-deoxy-D-gluconate. Reaction R01538. No gene is listed for this step.
2. 2-Dehydro-3-deoxy-D-gluconate <=> 2-Dehydro-3-deoxy-6-phospho-D-gluconate. ATP + 2-Dehydro-3-deoxy-D-gluconate <=> ADP + 2-Dehydro-3-deoxy-6-phospho-D-gluconate (R01541, EC 2.7.1.45). Catalysed by 2-dehydro-3-deoxygluconokinase: C3E78_00580.
3. 2-Dehydro-3-deoxy-6-phospho-D-gluconate <=> D-Glyceraldehyde 3-phosphate + Pyruvate (R05605, EC 4.1.2.14). Catalysed by 2-dehydro-3-deoxyphosphogluconate aldolase / (4S)-4-hydroxy-2-oxoglutarate aldolase: C3E78_00585.
4. D-Glyceraldehyde 3-phosphate <=> 3-Phospho-D-glyceroyl phosphate. Reaction R01061 (gap), as in step 3 of module M00165.
5. 3-Phospho-D-glyceroyl phosphate <=> 3-Phospho-D-glycerate. Reaction R01512 (pgk), as in step 2 of module M00165.

## Assimilatory sulfate reduction, sulfate => H2S (module M00176, partly present)
1. Sulfate <=> Adenylyl sulfate. ATP + Sulfate <=> Diphosphate + Adenylyl sulfate (R00529, EC 2.7.7.4). Catalysed by sulfate adenylyltransferase subunit 1: C3E78_09585; sulfate adenylyltransferase subunit 2: C3E78_09580.
2. Adenylyl sulfate <=> 3'-Phosphoadenylyl sulfate. Reaction R00509. No gene is listed for this step.
3. 3'-Phosphoadenylyl sulfate <=> Sulfite. Thioredoxin + 3'-Phosphoadenylyl sulfate <=> Thioredoxin disulfide + Sulfite + Adenosine 3',5'-bisphosphate (R02021, EC 1.8.4.8). Catalysed by phosphoadenosine phosphosulfate reductase: C3E78_09575.
4. Sulfite <=> Hydrogen sulfide. Hydrogen sulfide + 6 Oxidized ferredoxin + 3 H2O <=> Sulfite + 6 Reduced ferredoxin + 6 H+ (R00859, EC 1.8.7.1). Catalysed by sulfite reductase (ferredoxin): C3E78_10585.

## Dissimilatory nitrate reduction, nitrate => ammonia (module M00530, partly present)
1. Nitrate <=> Nitrite. Nitrite + Acceptor + H2O <=> Nitrate + Reduced acceptor (R00798, EC 1.7.99.-). Catalysed by nitrate reductase / nitrite oxidoreductase, alpha subunit: C3E78_13410; nitrate reductase / nitrite oxidoreductase, beta subunit: narH (C3E78_13405); nitrate reductase gamma subunit: narI (C3E78_13395). Alternatively: Nitrate + Hydroquinone <=> Nitrite + Quinone + H2O (R09497, EC 1.7.5.1). Catalysed by nitrate reductase / nitrite oxidoreductase, alpha subunit: C3E78_13410; nitrate reductase / nitrite oxidoreductase, beta subunit: narH; nitrate reductase gamma subunit: narI.
2. Nitrite <=> Ammonia. Reaction R00787 or R05712. No gene is listed for this step.

## Further reactions
* Acetyl-CoA <=> Malonyl-CoA. ATP + Acetyl-CoA + HCO3- <=> ADP + Orthophosphate + Malonyl-CoA (R00742, EC 6.4.1.2). Catalysed by acetyl-CoA carboxylase biotin carboxyl carrier protein: C3E78_05225; acetyl-CoA/propionyl-CoA/long-chain acyl-CoA carboxylase, biotin carboxylase, biotin carboxyl carrier protein: C3E78_00280, C3E78_13955.
* 3-Hydroxypropionyl-CoA <=> Propenoyl-CoA. 3-Hydroxypropionyl-CoA <=> Propenoyl-CoA + H2O (R03045, EC 4.2.1.17). Catalysed by enoyl-CoA hydratase: C3E78_04505, C3E78_12300; 3-hydroxyacyl-CoA dehydrogenase / enoyl-CoA hydratase / 3-hydroxybutyryl-CoA epimerase: C3E78_17675.
* (3S)-Citramalyl-CoA <=> Acetyl-CoA + Pyruvate (R00237, EC 4.1.3.25). Catalysed by malyl-CoA/(S)-citramalyl-CoA lyase: C3E78_04975.
* Crotonoyl-CoA <=> (S)-3-Hydroxybutanoyl-CoA. (S)-3-Hydroxybutanoyl-CoA <=> Crotonoyl-CoA + H2O (R03026, EC 4.2.1.17). Catalysed by enoyl-CoA hydratase: C3E78_04505, C3E78_12300; 3-hydroxyacyl-CoA dehydrogenase / enoyl-CoA hydratase / 3-hydroxybutyryl-CoA epimerase: C3E78_17675.
* (S)-3-Hydroxybutanoyl-CoA <=> Acetoacetyl-CoA. (S)-3-Hydroxybutanoyl-CoA + NAD+ <=> Acetoacetyl-CoA + NADH + H+ (R01975, EC 1.1.1.35). Catalysed by 3-hydroxyacyl-CoA dehydrogenase / enoyl-CoA hydratase / 3-hydroxybutyryl-CoA epimerase: C3E78_17675.
* 2-Hydroxymuconate <=> gamma-Oxalocrotonate (R03966, EC 5.3.2.6). Catalysed by 4-oxalocrotonate tautomerase: C3E78_14115.
* 2-Hydroxy-5-methyl-cis,cis-muconate <=> 2-Oxo-5-methyl-cis-muconate (R05389, EC 5.3.2.6). Catalysed by 4-oxalocrotonate tautomerase: C3E78_14115.
* Oxaloacetate + Acetyl-CoA <=> Citrate. Citrate + CoA <=> Acetyl-CoA + H2O + Oxaloacetate (R00351, EC 2.3.3.1). Catalysed by citrate synthase: C3E78_03455, C3E78_14705, C3E78_15320.
* Isocitrate <=> Oxalosuccinate. Isocitrate + NADP+ <=> Oxalosuccinate + NADPH + H+ (R01899, EC 1.1.1.42). Catalysed by isocitrate dehydrogenase: C3E78_14280.
* Oxalosuccinate <=> 2-Oxoglutarate. Oxalosuccinate <=> 2-Oxoglutarate + CO2 (R00268, EC 1.1.1.42). Catalysed by isocitrate dehydrogenase: C3E78_14280.
* 2-Oxoglutarate <=> L-Glutamate. L-Glutamate + NADP+ + H2O <=> 2-Oxoglutarate + Ammonia + NADPH + H+ (R00248, EC 1.4.1.13, 1.4.1.4). Catalysed by glutamate dehydrogenase (NADP+): C3E78_07715; glutamate synthase (NADPH) large chain: C3E78_07365; glutamate synthase (NADPH) small chain: gltD (C3E78_07370).
* 5-Aminopentanoate <=> 5-Oxopentanoate. 5-Aminopentanoate + 2-Oxoglutarate <=> 5-Oxopentanoate + L-Glutamate (R02274, EC 2.6.1.48). Catalysed by 4-aminobutyrate aminotransferase / (S)-3-amino-2-methylpropionate transaminase / 5-aminovalerate transaminase: gabT (C3E78_00820).
* 5-Oxopentanoate <=> Glutarate. 5-Oxopentanoate + NAD+ + H2O <=> Glutarate + NADH + H+ (R02401, EC 1.2.1.20). Catalysed by succinate-semialdehyde dehydrogenase / glutarate-semialdehyde dehydrogenase: C3E78_00810, C3E78_00815.
* Glutaryl-CoA <=> Crotonoyl-CoA. Glutaryl-CoA + Electron-transferring flavoprotein <=> Crotonoyl-CoA + Reduced electron-transferring flavoprotein + CO2 (R02488, EC 1.3.8.6). Catalysed by glutaryl-CoA dehydrogenase: C3E78_09625.
* L-2-Aminoadipate 6-semialdehyde <=> L-2-Aminoadipate (R13037). Catalysed by L-aminoadipate-semialdehyde dehydrogenase: C3E78_06045.
* Acetate <=> Acetyl-CoA. ATP + Acetate + CoA <=> AMP + Diphosphate + Acetyl-CoA (R00235, EC 6.2.1.1). Catalysed by acetyl-CoA synthetase: acs (C3E78_01420).
* Formate + Tetrahydrofolate <=> 10-Formyltetrahydrofolate. Tetrahydrofolate + Formate + ATP <=> ADP + Orthophosphate + 10-Formyltetrahydrofolate (R00943, EC 6.3.4.3). Catalysed by formate--tetrahydrofolate ligase: C3E78_07805.
* 10-Formyltetrahydrofolate <=> 5,10-Methenyltetrahydrofolate. 5,10-Methenyltetrahydrofolate + H2O <=> 10-Formyltetrahydrofolate + H+ (R01655, EC 3.5.4.9). Catalysed by methylenetetrahydrofolate dehydrogenase (NADP+) / methenyltetrahydrofolate cyclohydrolase: C3E78_14295.
* 5,10-Methenyltetrahydrofolate <=> 5,10-Methylenetetrahydrofolate. 5,10-Methylenetetrahydrofolate + NADP+ <=> 5,10-Methenyltetrahydrofolate + NADPH (R01220, EC 1.5.1.5). Catalysed by methylenetetrahydrofolate dehydrogenase (NADP+) / methenyltetrahydrofolate cyclohydrolase: C3E78_14295.
* 5,10-Methylenetetrahydrofolate <=> 5-Methyltetrahydrofolate. 5-Methyltetrahydrofolate + NAD+ <=> 5,10-Methylenetetrahydrofolate + NADH + H+ (R07168, EC 1.5.1.54). Catalysed by methylenetetrahydrofolate reductase (NADH): C3E78_04180, metF (C3E78_07085).
* (2S)-Lactyl-2-diphospho-5'-guanosine + 7,8-Didemethyl-8-hydroxy-5-deazariboflavin <=> Coenzyme F420-0. 7,8-Didemethyl-8-hydroxy-5-deazariboflavin + (2S)-Lactyl-2-diphospho-5'-guanosine <=> Coenzyme F420-0 + GMP (R09398, EC 2.7.8.28). Catalysed by LPPG:FO 2-phospho-L-lactate transferase: C3E78_12880.
* Maleamate <=> Maleic acid. Maleic acid + Ammonia <=> Maleamate + H2O (R03540, EC 3.5.1.107). Catalysed by maleamate amidohydrolase: C3E78_17375.
* (2R)-3-Sulfolactate <=> 3-Sulfopyruvate. (2R)-3-Sulfolactate + NAD+ <=> 3-Sulfopyruvate + NADH + H+ (R07136, EC 1.1.1.37). Catalysed by malate dehydrogenase: C3E78_14285.
* L-Aspartate <=> 4-Phospho-L-aspartate. ATP + L-Aspartate <=> ADP + 4-Phospho-L-aspartate (R00480, EC 2.7.2.4). Catalysed by aspartate kinase: C3E78_01315.
* 4-Phospho-L-aspartate <=> L-Aspartate 4-semialdehyde. L-Aspartate 4-semialdehyde + Orthophosphate + NADP+ <=> 4-Phospho-L-aspartate + NADPH + H+ (R02291, EC 1.2.1.11). Catalysed by aspartate-semialdehyde dehydrogenase: C3E78_01320.
* L-Ribulose 5-phosphate <=> D-Xylulose 5-phosphate (R05850, EC 5.1.3.4). Catalysed by L-ribulose-5-phosphate 4-epimerase: C3E78_16395.
* Trimethylamine <=> 2-(Methylthio)ethanesulfonate. Trimethylamine + Coenzyme M <=> 2-(Methylthio)ethanesulfonate + Dimethylamine (R09124, EC 2.1.1.250). Catalysed by trimethylamine---corrinoid protein Co-methyltransferase: C3E78_04150.
* 3-Oxopropanoate <=> Acetyl-CoA. 3-Oxopropanoate + CoA + NAD+ <=> Acetyl-CoA + CO2 + NADH + H+ (R00705, EC 1.2.1.18, 1.2.1.27). Catalysed by malonate-semialdehyde dehydrogenase (acetylating) / methylmalonate-semialdehyde dehydrogenase: mmsA (C3E78_05385).
* 3-Oxopropanoate <=> Acetyl-CoA. 3-Oxopropanoate + CoA + NADP+ <=> Acetyl-CoA + CO2 + NADPH + H+ (R00706, EC 1.2.1.18). Catalysed by malonate-semialdehyde dehydrogenase (acetylating) / methylmalonate-semialdehyde dehydrogenase: mmsA.
* D-Fructose 6-phosphate <=> D-Fructose 1,6-bisphosphate. ATP + D-Fructose 6-phosphate <=> ADP + D-Fructose 1,6-bisphosphate (R00756, EC 2.7.1.11). Catalysed by 6-phosphofructokinase 1: C3E78_17525; ATP-dependent phosphofructokinase / diphosphate-dependent phosphofructokinase: C3E78_07060.
* 2-Oxo-2,3-dihydrofuran-5-acetate <=> 3-Oxoadipate. 2-Oxo-2,3-dihydrofuran-5-acetate + H2O <=> 3-Oxoadipate (R02991, EC 3.1.1.24). Catalysed by 3-oxoadipate enol-lactonase: C3E78_02005.
* (Z)-But-2-ene-1,2,3-tricarboxylate <=> (2S,3R)-3-Hydroxybutane-1,2,3-tricarboxylate. (2S,3R)-3-Hydroxybutane-1,2,3-tricarboxylate <=> (Z)-But-2-ene-1,2,3-tricarboxylate + H2O (R04425, EC 4.2.1.99). Catalysed by aconitate hydratase A / 2-methylisocitrate dehydratase: acnA.
* Acetaldehyde <=> Acetate. Acetaldehyde + NAD+ + H2O <=> Acetate + NADH + H+ (R00710, EC 1.2.1.3). Catalysed by aldehyde dehydrogenase (NAD+): C3E78_02860.
* Acetate <=> Acetyl-CoA. ATP + Acetate + CoA <=> ADP + Acetyl-CoA + Orthophosphate (R00229, EC 6.2.1.13). Catalysed by acetate---CoA ligase (ADP-forming): C3E78_14085.
* Acetaldehyde <=> Acetate. Acetaldehyde + NADP+ + H2O <=> Acetate + NADPH + H+ (R00711, EC 1.2.1.-). Catalysed by aldehyde dehydrogenase: C3E78_03295.
* Succinate + 2-Hydroxy-2,4-pentadienoate <=> 2-Hydroxy-6-oxonona-2,4-diene-1,9-dioate. 2-Hydroxy-2,4-pentadienoate + Succinate <=> 2-Hydroxy-6-oxonona-2,4-diene-1,9-dioate + H2O (R02603, EC 3.7.1.14). Catalysed by 2-hydroxy-6-oxonona-2,4-dienedioate hydrolase: C3E78_16575, C3E78_16580.
* Succinate <=> Succinyl-CoA. Succinyl-CoA + Acetate <=> Acetyl-CoA + Succinate (R10343, EC 2.8.3.18). Catalysed by succinyl-CoA:acetate CoA-transferase: C3E78_06600.
